SRR9220035.asm1 (Gibbons-Lab/2021_microbiome_course_data): Cell Wall/Membrane/Envelope Metabolism
Organism: an organism or community that the file does not name
3 reactions and 2 genes.
The model file names no subsystems; reactions are grouped by the subsystem or pathway that their identifiers have in BiGG, VMH, KEGG or MetaCyc, so a group may be only a fragment of its pathway.

- N-Acetyl-D-glucosamine 1-phosphate + UTP + H+ → Diphosphate + UDP-N-acetyl-D-glucosamine in the cytosol. UDP-N-acetylglucosamine diphosphorylase, encoded by k141_31_402.
- Phosphoenolpyruvate + UDP-N-acetyl-D-glucosamine → Phosphate + UDP-N-acetyl-3-O-(1-carboxyvinyl)-D-glucosamine in the cytosol. UDP-N-acetylglucosamine 1-carboxyvinyltransferase, encoded by k141_31_1119.
- Undecaprenyl-diphospho-N-acetylmuramoyl-L-alanyl-gamma-D-glutamyl-L-lysyl-D-alanyl-D-alanine + UDP-N-acetyl-D-glucosamine ⇌ Undecaprenyl-diphospho-N-acetylmuramoyl-(N-acetylglucosamine)-L-alanyl-gamma-D-glutamyl-L-lysyl-D-alanyl-D-alanine + UDP + H+ in the cytosol. UDP-N-acetylglucosamine-N-acetylmuramyl-(pentapeptide)pyrophosphoryl-undecaprenol N-acetylglucosamine transferase, no gene assigned.

Genes: k141_31_1119, k141_31_402